Cardiolipin Biosynthesis CL(a-13:0/i-16:0/a-17:0/i-18:0) (SMP0046610, PW047516)

Organism: Homo sapiens
Category: Disease

Summary
Cardiolipin (CL) is an important component of the inner mitochondrial membrane where it constitutes about 20% of the total lipid composition. It is essential for the optimal function of numerous enzymes that are involved in mitochondrial energy metabolism. (Wikipedia) Cardiolipin biosynthesis occurs mainly in the mitochondria, but there also exists an alternative synthesis route for CDP-diacylglycerol that takes place in the endoplasmic reticulum. This second route may supplement this pathway. All membrane-localized enzymes are coloured dark green in the image. First, dihydroxyacetone phosphate (or glycerone phosphate) from glycolysis is used by the cytosolic enzyme glycerol-3-phosphate dehydrogenase [NAD(+)] to synthesize sn-glycerol 3-phosphate. Second, the mitochondrial outer membrane enzyme glycerol-3-phosphate acyltransferase esterifies an acyl-group to the sn-1 position of sn-glycerol 3-phosphate to form 1-acyl-sn-glycerol 3-phosphate (lysophosphatidic acid or LPA). Third, the enzyme 1-acyl-sn-glycerol-3-phosphate acyltransferase converts LPA into phosphatidic acid (PA or 1,2-diacyl-sn-glycerol 3-phosphate) by esterifying an acyl-group to the sn-2 position of the glycerol backbone. PA is then transferred to the inner mitochondrial membrane to continue cardiolipin synthesis. Fourth, magnesium-dependent phosphatidate cytidylyltransferase catalyzes the conversion of PA into CDP-diacylglycerol. Fifth, CDP-diacylglycerol--glycerol-3-phosphate 3-phosphatidyltransferase synthesizes phosphatidylglycerophosphate (PGP). Sixth, phosphatidylglycerophosphatase and protein-tyrosine phosphatase dephosphorylates PGP to form phosphatidylglycerol (PG). Last, cardiolipin synthase catalyzes the synthesis of cardiolipin by transferring a phosphatidyl group from a second CDP-diacylglycerol to PG. It requires a divalent metal cation cofactor. Newly synthesized cardiolipins undergo remodeling, a process carried out by the enzyme tafazzin. A mutated tafazzin gene disrupts this post-synthetic remodeling and causes Barth syndrome (BTHS), an X-linked human disease (PMID: 16973164). BTHS patients seem to lack acyl specificity and consequently, many potential cardiolipin species can exist (PMID: 16226238).

Steps
1. NADH + Dihydroxyacetone phosphate + Hydrogen Ion => NAD + Glycerol 3-phosphate; catalysed by Glycerol-3-phosphate dehydrogenase [NAD(+)], cytoplasmic (GPD1)
2. Anteisotridecanoyl-CoA + Glycerol 3-phosphate => Coenzyme A + LPA(a-13:0/0:0); catalysed by Glycerol-3-phosphate acyltransferase 1, mitochondrial (GPAM)
3. Isohexadecanoyl-CoA + LPA(a-13:0/0:0) => Coenzyme A + PA(a-13:0/i-16:0); catalysed by 1-acyl-sn-glycerol-3-phosphate acyltransferase epsilon (AGPAT5)
4. Cytidine triphosphate + PA(a-13:0/i-16:0) => CDP-DG(a-13:0/i-16:0) + Pyrophosphate; catalysed by Phosphatidate cytidylyltransferase 2 (CDS2); EC 2.7.7.41
5. CDP-DG(a-13:0/i-16:0) + Glycerol 3-phosphate => Cytidine monophosphate + PGP(a-13:0/i-16:0); catalysed by CDP-diacylglycerol--glycerol-3-phosphate 3-phosphatidyltransferase, mitochondrial (PGS1); EC 2.7.8.5
6. Water + PGP(a-13:0/i-16:0) => Phosphate + PG(a-13:0/i-16:0); catalysed by Phosphatidylglycerophosphatase and protein-tyrosine phosphatase 1 (PTPMT1)
7. CDP-DG(a-17:0/i-18:0) + PG(a-13:0/i-16:0) => Cytidine monophosphate + CL(a-13:0/i-16:0/a-17:0/i-18:0); catalysed by Cardiolipin synthase (CRLS1)

Linked pathways
Glycolysis via Dihydroxyacetone phosphate

Proteins
Phosphatidate cytidylyltransferase 2 (CDS2, O95674); Cardiolipin synthase (CRLS1, Q9UJA2); CDP-diacylglycerol--glycerol-3-phosphate 3-phosphatidyltransferase, mitochondrial (PGS1, Q32NB8); Glycerol-3-phosphate acyltransferase 1, mitochondrial (GPAM, Q9HCL2); Glycerol-3-phosphate dehydrogenase [NAD(+)], cytoplasmic (GPD1, P21695); Phosphatidylglycerophosphatase and protein-tyrosine phosphatase 1 (PTPMT1, Q8WUK0); 1-acyl-sn-glycerol-3-phosphate acyltransferase epsilon (AGPAT5, Q9NUQ2)

Metabolites
Anteisotridecanoyl-CoA; CDP-DG(a-13:0/i-16:0); CDP-DG(a-17:0/i-18:0); CL(a-13:0/i-16:0/a-17:0/i-18:0); Coenzyme A; Cytidine monophosphate; Cytidine triphosphate; Dihydroxyacetone phosphate; Glycerol 3-phosphate; Hydrogen Ion; Isohexadecanoyl-CoA; LPA(a-13:0/0:0); NAD; NADH; PA(a-13:0/i-16:0); PG(a-13:0/i-16:0); PGP(a-13:0/i-16:0); Phosphate; Pyrophosphate; Water

References
PMID 16678169, PMID 21173190, PMID 22409430, PMID 18238778, PMID 16460752, PMID 24549054, PMID 7772607, PMID 14702039, PMID 17974005